guadinomine B biosynthesis in an organism or community that the file does not name
Subsystem of miBC2022_Adlercreutzia_agrestimuris_DSM109821-draft (thh32/MiMiC2), a genome-scale metabolic model of an organism or community that the file does not name. It holds 4 reactions and 3 genes.

1. Carbon-dioxide:ammonia ligase (ADP-forming,carbamate-phosphorylating) (rxn00113_c0), EC 6.3.4.16, 2.7.2.5
   CO2 + H2O + 2 ATP + NH3 → 3 H+ + 2 ADP + Phosphate + Carbamoylphosphate  (cytosol)
   Genes: NODE_4_length_266613_cov_517.360375_200923_199706
   KEGG R00149; MetaNetX MNXR96884

2. L-Arginine:glycine amidinotransferase (rxn00404_c0), EC 2.1.4.1, 2.6.2.1
   Glycine + L-Arginine ⇌ Ornithine + Glycocyamine  (cytosol)
   Genes: NODE_1_length_816679_cov_539.332728_659175_659972 or NODE_2_length_567955_cov_523.335866_464047_463250
   KEGG R00565; MetaNetX MNXR106585

3. L-Arginine:4-aminobutanoate amidinotransferase (rxn01461_c0), EC 2.1.4.1, 2.6.2.1
   L-Arginine + GABA ⇌ Ornithine + 4-Guanidinobutanoate  (cytosol)
   Genes: NODE_1_length_816679_cov_539.332728_659175_659972 or NODE_2_length_567955_cov_523.335866_464047_463250
   KEGG R01989; MetaNetX MNXR107262

4. L-arginine:taurine amidinotransferase (rxn14301_c0), EC 2.1.4.1, 2.6.2.1
   L-Arginine + Taurine ⇌ Ornithine + Taurocyamine  (cytosol)
   Genes: NODE_1_length_816679_cov_539.332728_659175_659972 or NODE_2_length_567955_cov_523.335866_464047_463250
   KEGG R01686; MetaNetX MNXR107120

Genes: NODE_4_length_266613_cov_517.360375_200923_199706, NODE_1_length_816679_cov_539.332728_659175_659972, NODE_2_length_567955_cov_523.335866_464047_463250